AGORA2 Streptococcus intermedius JTH08: Heme synthesis
Organism: Streptococcus intermedius JTH08
6 reactions and 2 genes.

1. Coproporphyrinogen Oxidase (O2 Required) (CPPPGO), EC 1.3.3.3
   Coproporphyrinogen III + 2 H+ + O2 => 2 CO2 + 2 H2O + Protoporphyrinogen IX  (cytosol)
   Genes: g.27005.CDS.208

2. Ferrochelatase, Cytosol (FCLTc)
   Fe2+ + Protoporphyrin => 2 H+ + Protoheme  (cytosol)
   Genes: g.27005.CDS.1876

3. glutamate-1-semialdehyde aminotransferase (G1SAT), EC 5.4.3.8
   L-Glutamate 1-semialdehyde <=> 5-Amino-4-oxopentanoate  (cytosol)

4. Porphobilinogen Synthase (PPBNGS), EC 4.2.1.24
   2 5-Amino-4-oxopentanoate => 2 H2O + H+ + Porphobilinogen  (cytosol)

5. Hydroxymethylbilane Synthase (HMBS), EC 2.5.1.61, 4.3.1.8
   H2O + 4 Porphobilinogen => Hydroxymethylbilane + 4 Ammonium  (cytosol)

6. Uroporphyrinogen-Iii Synthase (UPP3S), EC 4.2.1.75
   Hydroxymethylbilane => H2O + Uroporphyrinogen III  (cytosol)

Genes: g.27005.CDS.208, g.27005.CDS.1876